One subsystem of AGORA2 Edwardsiella tarda ATCC 23685, a genome-scale metabolic model of Edwardsiella tarda ATCC 23685, version 2.01: 17 reactions and 10 genes.

reaction | equation | compartment | EC | gene rule | PMID
8-amino-7-oxononanoate synthase | L-alanine + H+ + Pimeloyl-CoA <=> 8-Amino-7-oxononanoate + CO2 + CoA | cytosol | 2.3.1.47 | - | -
adenosylmethionine-8-amino-7-oxononanoate transaminase | 8-Amino-7-oxononanoate + S-Adenosyl-L-methionine <=> S-Adenosyl-4-methylthio-2-oxobutanoate + 7,8-Diaminononanoate | cytosol | 2.6.1.62 | 500638.3.1711.peg | -
dethiobiotin synthase | ATP + CO2 + 7,8-Diaminononanoate => ADP + Dethiobiotin + 3 H+ + phosphate | cytosol | 6.3.3.3 | 500638.3.1706.peg or 500638.3.770.peg | -
Biotin synthase | S-Adenosyl-L-methionine + Dethiobiotin + Sulfur => Biotin + 5-Deoxyadenosine + H+ + L-methionine | cytosol | 2.8.1.6 | 500638.3.1710.peg | -
8-amino-7-oxononanoate synthase (pimeloyl-ACP) | L-alanine + H+ + Pimeloyl-ACP <=> 8-Amino-7-oxononanoate + acyl carrier protein + CO2 | cytosol | 2.3.1.47 | 500638.3.peg.1708 or 500638.3.peg.1709 | -
biotin-[acetyl-CoA-carboxylase] ligase, irreversible | Biotinyl-5-AMP + Diphosphate => ATP + Biotin + H+ | cytosol | 6.2.1.11, 6.3.4.9, 6.3.4.10, 6.3.4.11, 6.3.4.15 | 500638.3.peg.21 | -
biotin-carboxyl-carrier-protein:carbon-dioxide ligase (ADP-forming) | Holocarboxylase (biotin covalent bound to Lys residue of apoC) + ATP + Bicarbonate => ADP + Carboxybiotin-carboxyl-carrier protein + H+ + phosphate | cytosol | - | 500638.3.peg.21 and 500638.3.peg.2695 and 500638.3.peg.2696 | -
Malonyl-CoA methyltransferase BioC | S-Adenosyl-L-methionine + Malonyl-CoA => S-Adenosyl-L-homocysteine + Malonyl-CoA methyl ester | cytosol | 2.1.1.197 | - | -
Malonyl-CoA condensation catalyzed by FabH | H+ + Malonyl-[acyl-carrier protein] + Malonyl-CoA methyl ester => 3-ketoglutaryl-ACP methyl ester + CO2 + CoA | cytosol | - | - | -
3-ketoacyl-ACP-reductase (FabG) | 3-ketoglutaryl-ACP methyl ester + H+ + NADPH => 3-hydroxyglutaryl-ACP methyl ester + NADP+ | cytosol | - | - | -
3-hydroxyacyl-ACP-dehydratase (FabZ) | 3-hydroxyglutaryl-ACP methyl ester => Enoylglutaryl-ACP methyl ester + H2O | cytosol | - | - | -
Enoyl-ACP-reductase (FabI) | Enoylglutaryl-ACP methyl ester + H+ + NADPH => Glutaryl-ACP methyl ester + NADP+ | cytosol | - | - | -
Glutaryl-ACP condensation catalyzed by FabB or FabF | Glutaryl-ACP methyl ester + H+ + Malonyl-[acyl-carrier protein] => 3-ketopimeloyl-ACP methyl ester + acyl carrier protein + CO2 | cytosol | - | - | -
3-ketoacyl-ACP-reductase (FabG) | 3-ketopimeloyl-ACP methyl ester + H+ + NADPH => 3-hydroxypimeloyl-ACP methyl ester + NADP+ | cytosol | - | - | -
3-hydroxyacyl-ACP-dehydratase (FabZ) | 3-hydroxypimeloyl-ACP methyl ester => Enoylpimeloyl-ACP methyl ester + H2O | cytosol | - | - | -
Enoyl-ACP-reductase (FabI) | Enoylpimeloyl-ACP methyl ester + H+ + NADPH => NADP+ + Pimeloyl-ACP methyl ester | cytosol | - | - | -
Cleavage of ester from pimeloyl-ACP methyl ester (BioH) | H2O + Pimeloyl-ACP methyl ester => H+ + methanol + Pimeloyl-ACP | cytosol | 3.1.1.85 | 500638.3.3120_4.peg | -

Genes: 500638.3.1711.peg, 500638.3.peg.1708, 500638.3.peg.1709, 500638.3.peg.21, 500638.3.peg.2695, 500638.3.peg.2696, 500638.3.1710.peg, 500638.3.1706.peg, 500638.3.770.peg, 500638.3.3120_4.peg

Subsystem: Biotin metabolism